2-Acyl-sn-glycero-3-phosphoglycerol (N-C18:1) metabolism (SMP0710317)

Organism: Herminiimonas arsenicoxydans
Category: Metabolite Pathway / Metabolic
Propagated by homology from SMP0653543

Summary:
The metabolism of 1-Acyl-sn-glycero-3-phosphoethanolamine compounds represents a tightly coordinated sequence of biosynthetic and degradative processes that connect lipid metabolism with central carbon pathways such as glycolysis. The pathway typically begins with the formation of glycerol 3-phosphate, generated through the NADPH-dependent reduction of dihydroxyacetone phosphate (DHAP) by glycerol-3-phosphate dehydrogenase, linking the lipid pathway to glycolytic intermediates. This glycerol 3-phosphate then serves as a foundational scaffold for phospholipid biosynthesis. In the first acylation step, glycerol-3-phosphate acyltransferase transfers an acyl group from a corresponding acyl-CoA (such as lauroyl-, myristoyl-, or palmitoyl-CoA) to the sn-1 position, producing a lysophosphatidic acid (LysoPA) species. A second acyl chain, typically unsaturated, is added at the sn-2 position by 1-acylglycerol-3-phosphate O-acyltransferase, forming a fully acylated phosphatidic acid (PA). This PA is then activated by CDP-diglyceride synthetase using cytidine triphosphate (CTP) to yield CDP-diacylglycerol (CDP-DG), a key intermediate in the biosynthesis of phospholipids. Through the action of phosphatidylserine synthase, L-serine is incorporated to form phosphatidylserine (PS), which is subsequently decarboxylated by phosphatidylserine decarboxylase to produce phosphatidylethanolamine (PE). This PE can then undergo N-acylation of its ethanolamine headgroup, catalyzed by phospholipase A1, which transfers an additional acyl group (often saturated) from an acyl-CoA to form 1-Acyl-sn-glycero-3-phosphoethanolamine (N-acyl-PE). At this point, the N-acyl-PE molecule may function as a membrane-associated signaling or structural lipid. However, it can also be routed back into central metabolism. Glycerophosphoryl diester phosphodiesterase hydrolyzes the compound to yield 1-acyl-sn-glycerol 3-phosphate, ethanolamine, and a proton. The liberated ethanolamine is further catabolized by ethanolamine ammonia-lyase, which converts it into acetaldehyde and ammonia. Acetaldehyde is then oxidized by acetaldehyde dehydrogenase in the presence of NAD⁺ and Coenzyme A to form acetyl-CoA, a core metabolic intermediate that feeds directly into the TCA cycle or glycolysis via the acetyl-CoA.